# Valine, leucine and isoleucine biosynthesis - Corynebacterium diphtheriae 31A
KEGG pathway cdz00290
Organism: Corynebacterium diphtheriae 31A (Prokaryotes > Bacteria > Actinomycetota > Corynebacterium)
Projected from a reference pathway through KEGG orthologs, so not all of it need apply to this organism.
Class: Metabolism > Amino acid metabolism

## Valine/isoleucine biosynthesis, pyruvate => valine / 2-oxobutanoate => isoleucine (module M00019, complete in this genome)
(1) Pyruvate => (S)-2-Acetolactate. (S)-2-Acetolactate + CO2 <=> 2 Pyruvate (R00226, EC 2.2.1.6). Catalysed by acetolactate synthase I/II/III large subunit: ilvB (CD31A_1107); acetolactate synthase I/III small subunit: ilvN (CD31A_1108).
(2) (S)-2-Acetolactate <=> 3-Hydroxy-3-methyl-2-oxobutanoic acid (R05071, EC 1.1.1.86). Catalysed by ketol-acid reductoisomerase: ilvC (CD31A_1109).
(3) 3-Hydroxy-3-methyl-2-oxobutanoic acid <=> (R)-2,3-Dihydroxy-3-methylbutanoate. (R)-2,3-Dihydroxy-3-methylbutanoate + NADP+ <=> 3-Hydroxy-3-methyl-2-oxobutanoic acid + NADPH + H+ (R04440, EC 1.1.1.86). Catalysed by ketol-acid reductoisomerase: ilvC.
* Alternative to steps 2-3: (S)-2-Acetolactate => (R)-2,3-Dihydroxy-3-methylbutanoate. (R)-2,3-Dihydroxy-3-methylbutanoate + NADP+ <=> (S)-2-Acetolactate + NADPH + H+ (R04439, EC 1.1.1.86). Catalysed by ketol-acid reductoisomerase: ilvC.
(4) (R)-2,3-Dihydroxy-3-methylbutanoate => 3-Methyl-2-oxobutanoic acid. (R)-2,3-Dihydroxy-3-methylbutanoate <=> 3-Methyl-2-oxobutanoic acid + H2O (R04441, EC 4.2.1.9). Catalysed by dihydroxy-acid dehydratase: ilvD (CD31A_1105).
(5) 3-Methyl-2-oxobutanoic acid => L-Valine. L-Valine + 2-Oxoglutarate <=> 3-Methyl-2-oxobutanoic acid + L-Glutamate (R01214, EC 2.6.1.42). Catalysed by branched-chain amino acid aminotransferase: ilvE (CD31A_1650).
(6) New starting compound: 2-Oxobutanoate => (S)-2-Aceto-2-hydroxybutanoate. Pyruvate + 2-Oxobutanoate <=> (S)-2-Aceto-2-hydroxybutanoate + CO2 (R08648, EC 2.2.1.6). Catalysed by acetolactate synthase I/II/III large subunit: ilvB; acetolactate synthase I/III small subunit: ilvN.
(7) (S)-2-Aceto-2-hydroxybutanoate <=> (R)-3-Hydroxy-3-methyl-2-oxopentanoate (R05069, EC 1.1.1.86). Catalysed by ketol-acid reductoisomerase: ilvC.
(8) (R)-3-Hydroxy-3-methyl-2-oxopentanoate <=> (R)-2,3-Dihydroxy-3-methylpentanoate. (R)-2,3-Dihydroxy-3-methylpentanoate + NADP+ <=> (R)-3-Hydroxy-3-methyl-2-oxopentanoate + NADPH + H+ (R05068, EC 1.1.1.86). Catalysed by ketol-acid reductoisomerase: ilvC.
(9) (R)-2,3-Dihydroxy-3-methylpentanoate => (S)-3-Methyl-2-oxopentanoic acid. (R)-2,3-Dihydroxy-3-methylpentanoate <=> (S)-3-Methyl-2-oxopentanoic acid + H2O (R05070, EC 4.2.1.9). Catalysed by dihydroxy-acid dehydratase: ilvD.
(10) (S)-3-Methyl-2-oxopentanoic acid => L-Isoleucine. L-Isoleucine + 2-Oxoglutarate <=> (S)-3-Methyl-2-oxopentanoic acid + L-Glutamate (R02199, EC 2.6.1.42). Catalysed by branched-chain amino acid aminotransferase: ilvE.

## Leucine biosynthesis, 2-oxoisovalerate => 2-oxoisocaproate (module M00432, complete in this genome)
(1) 3-Methyl-2-oxobutanoic acid + Acetyl-CoA => alpha-Isopropylmalate. alpha-Isopropylmalate + CoA <=> Acetyl-CoA + 3-Methyl-2-oxobutanoic acid + H2O (R01213, EC 2.3.3.13). Catalysed by 2-isopropylmalate synthase: leuA (CD31A_0260).
(2) alpha-Isopropylmalate <=> (2R,3S)-3-Isopropylmalate. alpha-Isopropylmalate <=> 2-Isopropylmaleate + H2O (R03968, EC 4.2.1.33). Catalysed by 3-isopropylmalate/(R)-2-methylmalate dehydratase large subunit: leuC (CD31A_1139); 3-isopropylmalate/(R)-2-methylmalate dehydratase small subunit: leuD (CD31A_1140). Then: (2R,3S)-3-Isopropylmalate <=> 2-Isopropylmaleate + H2O (R04001, EC 4.2.1.33). Catalysed by 3-isopropylmalate/(R)-2-methylmalate dehydratase large subunit: leuC; 3-isopropylmalate/(R)-2-methylmalate dehydratase small subunit: leuD.
(3) (2R,3S)-3-Isopropylmalate => 4-Methyl-2-oxopentanoate. (2R,3S)-3-Isopropylmalate + NAD+ <=> (2S)-2-Isopropyl-3-oxosuccinate + NADH + H+ (R04426, EC 1.1.1.85). Catalysed by 3-isopropylmalate dehydrogenase: leuB (CD31A_1114). Then: 4-Methyl-2-oxopentanoate + CO2 <=> (2S)-2-Isopropyl-3-oxosuccinate (R01652). Non-enzymatic.

## Isoleucine biosynthesis, pyruvate => 2-oxobutanoate (module M00535, partly present)
(1) Pyruvate => (R)-2-Methylmalate. Reaction R07399. No gene is listed for this step.
(2) (R)-2-Methylmalate => 2-Methylmaleate. (R)-2-Methylmalate <=> 2-Methylmaleate + H2O (R03896, EC 4.2.1.35). Catalysed by 3-isopropylmalate/(R)-2-methylmalate dehydratase large subunit: leuC; 3-isopropylmalate/(R)-2-methylmalate dehydratase small subunit: leuD.
(3) 2-Methylmaleate => D-erythro-3-Methylmalate. 2-Methylmaleate + H2O <=> D-erythro-3-Methylmalate (R03898, EC 4.2.1.35). Catalysed by 3-isopropylmalate/(R)-2-methylmalate dehydratase large subunit: leuC; 3-isopropylmalate/(R)-2-methylmalate dehydratase small subunit: leuD.
(4) D-erythro-3-Methylmalate => 2-Oxobutanoate. 2-Oxobutanoate + CO2 + NADH + H+ <=> D-erythro-3-Methylmalate + NAD+ (R00994, EC 1.1.1.85). Catalysed by 3-isopropylmalate dehydrogenase: leuB.

## Further reactions
* L-Threonine => 2-Oxobutanoate. L-Threonine <=> 2-Oxobutanoate + Ammonia (R00996, EC 4.3.1.19). Catalysed by threonine dehydratase: ilvA (CD31A_1595).
* 3-Methyl-2-oxobutanoic acid <=> L-Valine. L-Valine + Pyruvate <=> 3-Methyl-2-oxobutanoic acid + L-Alanine (R01215, EC 2.6.1.66). Catalysed by alanine-synthesizing transaminase: alaT (CD31A_2161).
* L-Leucine <=> 4-Methyl-2-oxopentanoate. L-Leucine + 2-Oxoglutarate <=> 4-Methyl-2-oxopentanoate + L-Glutamate (R01090, EC 2.6.1.42). Catalysed by branched-chain amino acid aminotransferase: ilvE.

## Modules complete in this genome
* Valine/isoleucine biosynthesis, pyruvate => valine / 2-oxobutanoate => isoleucine (M00019)
* Isoleucine biosynthesis, threonine => 2-oxobutanoate => isoleucine (M00570)
* Leucine biosynthesis, 2-oxoisovalerate => 2-oxoisocaproate (M00432)
